Path2Models BMID000000141522: Caffeine metabolism
Organism: Escherichia coli O55:H7 (strain CB9615 / EPEC)
4 reactions.
The model assigns no subsystems; reactions are grouped by the KEGG pathway of their KEGG reaction, so a group may be only a fragment of its pathway. Arrows are two-way because the pipeline did not curate directions.

reaction | equation | compartment | EC | gene rule | PMID
R07975 | H(+) + NADH(2-) + theophylline + dioxygen ⇌ 1-methyl-7H-xanthine + H2O + formaldehyde + NAD(+) | intracellular | 1.13.12.- | - | -
R07969 | H(+) + NADH(2-) + 1-methyl-7H-xanthine + dioxygen ⇌ 9H-xanthine + H2O + formaldehyde + NAD(+) | intracellular | 1.13.12.- | - | -
R07967 | H(+) + NADH(2-) + 3-methylxanthine + dioxygen ⇌ 9H-xanthine + H2O + formaldehyde + NAD(+) | intracellular | 1.13.12.-, 1.14.13.128 | - | -
R07973 | H(+) + NADH(2-) + theophylline + dioxygen ⇌ 3-methylxanthine + H2O + formaldehyde + NAD(+) | intracellular | 1.13.12.- | - | -